Folate biosynthesis - Rhodococcus sp. DMU1
KEGG pathway rhdm00790
Organism: Rhodococcus sp. DMU1 (Prokaryotes > Bacteria > Actinomycetota > Rhodococcus)
Genes are placed on KEGG's reference pathway by orthology. The organism may not use every step.
Only part of this genome's gene assignments is listed here.
Class: Metabolism > Metabolism of cofactors and vitamins

[Reactions]
* GTP => Formamidopyrimidine nucleoside triphosphate. GTP + H2O <=> Formamidopyrimidine nucleoside triphosphate (R00428, EC 3.5.4.16). Catalysed by GTP cyclohydrolase IA: folE (HFP48_03550), folE (HFP48_24195), folE (HFP48_29695).
* Formamidopyrimidine nucleoside triphosphate => 2,5-Diaminopyrimidine nucleoside triphosphate. Formamidopyrimidine nucleoside triphosphate + H2O <=> 2,5-Diaminopyrimidine nucleoside triphosphate + Formate (R05046, EC 3.5.4.16). Catalysed by GTP cyclohydrolase IA: folE.
* 2,5-Diaminopyrimidine nucleoside triphosphate <=> 2,5-Diamino-6-(5'-triphosphoryl-3',4'-trihydroxy-2'-oxopentyl)-amino-4-oxopyrimidine (R05048, EC 3.5.4.16). Catalysed by GTP cyclohydrolase IA: folE.
* 2,5-Diamino-6-(5'-triphosphoryl-3',4'-trihydroxy-2'-oxopentyl)-amino-4-oxopyrimidine => 7,8-Dihydroneopterin 3'-triphosphate. 7,8-Dihydroneopterin 3'-triphosphate + H2O <=> 2,5-Diamino-6-(5'-triphosphoryl-3',4'-trihydroxy-2'-oxopentyl)-amino-4-oxopyrimidine (R04639, EC 3.5.4.16). Catalysed by GTP cyclohydrolase IA: folE.
* 7,8-Dihydroneopterin => 6-(Hydroxymethyl)-7,8-dihydropterin. 7,8-Dihydroneopterin <=> Glycolaldehyde + 6-(Hydroxymethyl)-7,8-dihydropterin (R03504, EC 4.1.2.25). Catalysed by 7,8-dihydroneopterin aldolase/epimerase/oxygenase: folB (HFP48_03560).
* 6-(Hydroxymethyl)-7,8-dihydropterin => 6-Hydroxymethyl-7,8-dihydropterin diphosphate. ATP + 6-(Hydroxymethyl)-7,8-dihydropterin <=> AMP + 6-Hydroxymethyl-7,8-dihydropterin diphosphate (R03503, EC 2.7.6.3). Catalysed by 2-amino-4-hydroxy-6-hydroxymethyldihydropteridine diphosphokinase: folK (HFP48_03565).
* 6-(Hydroxymethyl)-7,8-dihydropterin => Dihydropteroate. 6-(Hydroxymethyl)-7,8-dihydropterin + 4-Aminobenzoate <=> Dihydropteroate + H2O (R03066, EC 2.5.1.15). Catalysed by dihydropteroate synthase: folP (HFP48_03555).
* 6-Hydroxymethyl-7,8-dihydropterin diphosphate => Dihydropteroate. 6-Hydroxymethyl-7,8-dihydropterin diphosphate + 4-Aminobenzoate <=> Diphosphate + Dihydropteroate (R03067, EC 2.5.1.15). Catalysed by dihydropteroate synthase: folP.
* GTP => (8S)-3',8-Cyclo-7,8-dihydroguanosine 5'-triphosphate. GTP + S-Adenosyl-L-methionine + Reduced acceptor <=> (8S)-3',8-Cyclo-7,8-dihydroguanosine 5'-triphosphate + 5'-Deoxyadenosine + L-Methionine + Acceptor (R09394, EC 4.1.99.22). Catalysed by GTP 3',8-cyclase: moaA (HFP48_17190).
* 7,8-Dihydroneopterin => 7,8-Dihydroxanthopterin. 7,8-Dihydroneopterin + Oxygen <=> 7,8-Dihydroxanthopterin + Formate + Glycolaldehyde (R11037, EC 1.13.11.81). Catalysed by 7,8-dihydroneopterin aldolase/epimerase/oxygenase: folB.
* 7,8-Dihydroneopterin <=> 7,8-Dihydromonapterin (R11073, EC 5.1.99.8). Catalysed by 7,8-dihydroneopterin aldolase/epimerase/oxygenase: folB.
* Chorismate => 4-Amino-4-deoxychorismate. Chorismate + L-Glutamine <=> 4-Amino-4-deoxychorismate + L-Glutamate (R01716, EC 2.6.1.85). Catalysed by para-aminobenzoate synthetase: pabB (HFP48_14430).
